1262942.0 (lanl/friendlyNets): Folate biosynthesis
Organism: Roseburia sp. CAG:182
3 reactions and 2 genes.
The model file names no subsystems; reactions are grouped by the subsystem or pathway that their identifiers have in BiGG, VMH, KEGG or MetaCyc, so a group may be only a fragment of its pathway.

reaction | equation | compartment | EC | gene rule | PMID
rxn03174_c0: 2-Amino-4-hydroxy-6-(erythro-1,2,3-trihydroxypropyl) dihydropteridine triphosphate hydrolase | 2,5-Diamino-6-(5'-triphosphoryl-3',4'-trihydroxy-2'-oxopentyl)- amino-4-oxopyrimidine => 7,8-Dihydroneopterin 3'-triphosphate + H2O | cytosol | 3.5.4.16 | CDF41940.1 | -
rxn01603_c0: 7,8-dihydropteroate:L-glutamate ligase (ADP-forming) | Dihydropteroate + ATP + L-Glutamate => ADP + Phosphate + H+ + Dihydrofolate | cytosol | 6.3.2.12, 6.3.2.17 | CDF43510.1 and CDF43510.1 | -
rxn00689_c0: Tetrahydrofolate:L-glutamate gamma-ligase (ADP-forming) | ATP + L-Glutamate + Tetrahydrofolate => THF-L-glutamate + ADP + Phosphate + H+ | cytosol | 6.3.2.17 | CDF43510.1 | -